AGORA2 Streptococcus pneumoniae SPNA45: Phenylalanine metabolism
Organism: Streptococcus pneumoniae SPNA45
11 reactions and 12 genes.

- D-Erythrose 4-phosphate + H2O + Phosphoenolpyruvate => 2-Dehydro-3-deoxy-D-arabino-heptonate 7-phosphate + phosphate in the cytosol. 3-deoxy-D-arabino-heptulosonate 7-phosphate synthetase (EC 4.1.2.15), encoded by (SPNA45_RS03145 or SPNA45_RS03150) and unknown genes.
- 2-Dehydro-3-deoxy-D-arabino-heptonate 7-phosphate => 3-Dehydroquinate + phosphate in the cytosol. 3-dehydroquinate synthase (EC 4.2.3.4), encoded by SPNA45_RS04715.
- 3-Dehydroquinate => 3-Dehydroshikimate + H2O in the cytosol. 3-dehydroquinate dehydratase, irreversible (EC 4.2.1.10), encoded by SPNA45_RS04705.
- 3-Dehydroshikimate + H+ + NADPH <=> NADP+ + Shikimate in the cytosol. shikimate dehydrogenase (EC 1.1.1.25), encoded by SPNA45_RS04710.
- ATP + Shikimate => ADP + H+ + Shikimate 5-phosphate in the cytosol. shikimate kinase (EC 2.7.1.71), encoded by 869309.3.328_1.peg.
- Phosphoenolpyruvate + Shikimate 5-phosphate <=> 5-O-(1-Carboxyvinyl)-3-phosphoshikimate + phosphate in the cytosol. 3-phosphoshikimate 1-carboxyvinyltransferase (EC 2.5.1.19), encoded by 869309.3.329.peg.
- 5-O-(1-Carboxyvinyl)-3-phosphoshikimate => chorismate + phosphate in the cytosol. chorismate synthase (EC 4.2.3.5), encoded by 869309.3.332.peg.
- chorismate => Prephenate in the cytosol. chorismate mutase (EC 5.4.99.5), encoded by 869309.3.263_10.peg.
- L-Arogenate + Oxaloacetate <=> L-aspartate + Prephenate in the cytosol. L-arogenate:2-oxoglutarate aminotransferase (EC 2.6.1.57), encoded by 869309.3.1350_18.peg or 869309.3.499_21.peg.
- H+ + Prephenate => CO2 + H2O + keto-phenylpyruvate in the cytosol. prephenate dehydratase (EC 4.2.1.51), encoded by 869309.3.327_13.peg.
- 2-Oxoglutarate + L-phenylalanine <=> L-glutamate + keto-phenylpyruvate in the cytosol. Phenylalanine Transaminase (EC 2.6.1.1, 2.6.1.42, 2.6.1.5, 2.6.1.57, 2.6.1.58, 2.6.1.9), encoded by 869309.3.1350_18.peg or 869309.3.499_21.peg.

Genes: 869309.3.263_10.peg, 869309.3.332.peg, SPNA45_RS03145, SPNA45_RS03150, SPNA45_RS04715, SPNA45_RS04705, 869309.3.1350_18.peg, 869309.3.499_21.peg, 869309.3.327_13.peg, 869309.3.329.peg, SPNA45_RS04710, 869309.3.328_1.peg